One subsystem of AGORA2 Lysinibacillus sphaericus C3 41, a genome-scale metabolic model of Lysinibacillus sphaericus C3 41, version 2.01: 11 reactions and 13 genes.
Reactions are grouped by the subsystem they have in other AGORA2 strains.

1. adenylsuccinate lyase, EC 4.3.2.2
   N6-(1,2-Dicarboxyethyl)-AMP <-> AMP + Fumarate  (cytoplasm)
   Genes: 444177.5.peg.357
   Rhea 16856; KEGG R01083; MetaNetX MNXR95493

2. adenylosuccinate lyase, EC 4.3.2.2
   (S)-2-[5-Amino-1-(5-phospho-D-ribosyl)imidazole-4-carboxamido]succinate <-> 5-Amino-1-(5-Phospho-D-ribosyl)imidazole-4-carboxamide + Fumarate  (cytoplasm)
   Genes: 444177.5.peg.357
   MetaNetX MNXR95494

3. Phosphoribosylaminoimidazolecarboxamide Formyltransferase, EC 2.1.2.3
   10-Formyltetrahydrofolate + 5-Amino-1-(5-Phospho-D-ribosyl)imidazole-4-carboxamide <-> 5-Formamido-1-(5-phospho-D-ribosyl)imidazole-4-carboxamide + 5,6,7,8-Tetrahydrofolate  (cytoplasm)
   Genes: 444177.5.peg.365
   Rhea 22195; KEGG R04560; MetaNetX MNXR95639

4. IMP Cyclohydrolase, EC 2.1.2.3, 3.5.4.10
   H2O + IMP <-> 5-Formamido-1-(5-phospho-D-ribosyl)imidazole-4-carboxamide  (cytoplasm)
   Genes: 444177.5.peg.365
   Rhea 18448; KEGG R01127; MetaNetX MNXR100783

5. Glutamine Phosphoribosyldiphosphate Amidotransferase, EC 2.4.2.14
   L-glutamine + H2O + 5-Phospho-alpha-D-ribose 1-diphosphate -> L-glutamate + Diphosphate + 5-Phospho-beta-D-ribosylamine  (cytoplasm)
   Genes: 444177.5.peg.362
   Rhea 14908; KEGG R01072; MetaNetX MNXR100287

6. phosphoribosylglycinamide synthetase, EC 6.3.4.13
   ATP + Glycine + 5-Phospho-beta-D-ribosylamine -> ADP + N1-(5-Phospho-D-ribosyl)glycinamide + H+ + phosphate  (cytoplasm)
   Genes: 444177.5.peg.366
   MetaNetX MNXR69784

7. phosphoribosylglycinamide formyltransferase, irreversible, EC 2.1.2.2
   10-Formyltetrahydrofolate + N1-(5-Phospho-D-ribosyl)glycinamide -> N2-Formyl-N1-(5-phospho-D-ribosyl)glycinamide + H+ + 5,6,7,8-Tetrahydrofolate  (cytoplasm)
   Genes: 444177.5.peg.364
   MetaNetX MNXR2551

8. Phosphoribosylformylglycinamidine Synthase, EC 6.3.5.3
   ATP + N2-Formyl-N1-(5-phospho-D-ribosyl)glycinamide + L-glutamine + H2O -> ADP + 2-(Formamido)-N1-(5-phospho-D-ribosyl)acetamidine + L-glutamate + H+ + phosphate  (cytoplasm)
   Genes: 444177.5.peg.359 or 444177.5.peg.360 or 444177.5.peg.361
   MetaNetX MNXR103165

9. phosphoribosylaminoimidazole synthase, EC 6.3.3.1
   ATP + 2-(Formamido)-N1-(5-phospho-D-ribosyl)acetamidine -> ADP + 5-amino-1-(5-phospho-D-ribosyl)imidazole + 2 H+ + phosphate  (cytoplasm)
   Genes: 444177.5.peg.363
   MetaNetX MNXR103157

10. Phosphoribosylaminoimidazole carboxylase, EC 4.1.1.21
   5-amino-1-(5-phospho-D-ribosyl)imidazole + ATP + Bicarbonate -> 5-amino-1-(5-phospho-D-ribosyl)imidazole-4-carboxylate + ADP + H+ + phosphate  (cytoplasm)
   Genes: 444177.5.peg.355 or 444177.5.peg.356
   MetaNetX MNXR79878

11. phosphoribosylaminoimidazolesuccinocarboxamide synthase, EC 6.3.2.6
   5-amino-1-(5-phospho-D-ribosyl)imidazole-4-carboxylate + L-aspartate + ATP -> (S)-2-[5-Amino-1-(5-phospho-D-ribosyl)imidazole-4-carboxamido]succinate + ADP + H+ + phosphate  (cytoplasm)
   Genes: 444177.5.peg.2269 or 444177.5.peg.358
   MetaNetX MNXR103158

Genes: 444177.5.peg.357, 444177.5.peg.365, 444177.5.peg.355, 444177.5.peg.356, 444177.5.peg.364, 444177.5.peg.362, 444177.5.peg.366, 444177.5.peg.363, 444177.5.peg.2269, 444177.5.peg.358, 444177.5.peg.359, 444177.5.peg.360, 444177.5.peg.361

Subsystem: Purine synthesis